Cardiolipin Biosynthesis CL(18:1(9Z)/20:4(5Z,8Z,11Z,14Z)/22:5(4Z,7Z,10Z,13Z,16Z)/20:3(11Z,14Z,17Z)) (SMP0215691)

Organism: Homo sapiens
Category: Metabolite Pathway / Metabolic

Reactions among these elements
1. Dihydroxyacetone phosphate + NADH => Glycerol 3-phosphate + NAD; enzyme: Glycerol-3-phosphate dehydrogenase [NAD(+)], cytoplasmic (GPD1)
2. Oleoyl-CoA + Glycerol 3-phosphate => Coenzyme A + LysoPA(18:1(9Z)/0:0); enzyme: Glycerol-3-phosphate acyltransferase (GPAM), glycerol-3-phosphate acyltransferase
3. LysoPA(18:1(9Z)/0:0) + Arachidonyl-CoA => PA(18:1(9Z)/20:4(5Z,8Z,11Z,14Z)) + Coenzyme A; enzyme: 1-Acyl-sn-glycerol-3-phosphate acyltransferase epsilon (AGPAT5)
4. Cytidine triphosphate + PA(18:1(9Z)/20:4(5Z,8Z,11Z,14Z)) => Pyrophosphate + CDP-DG(18:1(9Z)/20:4(5Z,8Z,11Z,14Z)); enzyme: Phosphatidate cytidylyltransferase 2 (CDS2)
5. CDP-DG(18:1(9Z)/20:4(5Z,8Z,11Z,14Z)) + Glycerol 3-phosphate => PGP(18:1(9Z)/20:4(5Z,8Z,11Z,14Z)) + Cytidine monophosphate; enzyme: CDP-diacylglycerol--glycerol-3-phosphate 3-phosphatidyltransferase, mitochondrial (PGS1)

Proteins
Glycerol-3-phosphate dehydrogenase [NAD(+)], cytoplasmic (GPD1, P21695); 1-Acyl-sn-glycerol-3-phosphate acyltransferase epsilon (AGPAT5, Q9NUQ2); Phosphatidate cytidylyltransferase 2 (CDS2, O95674); CDP-diacylglycerol--glycerol-3-phosphate 3-phosphatidyltransferase, mitochondrial (PGS1, Q32NB8); Phosphatidylglycerophosphatase and protein-tyrosine phosphatase 1 (PTPMT1, Q8WUK0); Cardiolipin synthase (CRLS1, Q9UJA2); Glycerol-3-phosphate acyltransferase

Genes in the diagram
GPAM

Metabolites
Arachidonyl-CoA; CDP-DG(18:1(9Z)/20:4(5Z,8Z,11Z,14Z)); Coenzyme A; Cytidine monophosphate; Cytidine triphosphate; Dihydroxyacetone phosphate; Glycerol 3-phosphate; Hydrogen Ion; LysoPA(18:1(9Z)/0:0); NAD; NADH; Oleoyl-CoA; PA(18:1(9Z)/20:4(5Z,8Z,11Z,14Z)); PG(16:0/16:0); PGP(18:1(9Z)/20:4(5Z,8Z,11Z,14Z)); Phosphate; Pyrophosphate; Water

Description
Cardiolipin (CL) is an important component of the inner mitochondrial membrane where it constitutes about 20% of the total lipid composition. It is essential for the optimal function of numerous enzymes that are involved in mitochondrial energy metabolism (Wikipedia). Cardiolipin biosynthesis occurs mainly in the mitochondria, but there also exists an alternative synthesis route for CDP-diacylglycerol that takes place in the endoplasmic reticulum. This second route may supplement this pathway. All membrane-localized enzymes are coloured dark green in the image. First, dihydroxyacetone phosphate (or glycerone phosphate) from glycolysis is used by the cytosolic enzyme glycerol-3-phosphate dehydrogenase [NAD(+)] to synthesize sn-glycerol 3-phosphate. Second, the mitochondrial outer membrane enzyme glycerol-3-phosphate acyltransferase esterifies an acyl-group to the sn-1 position of sn-glycerol 3-phosphate to form 1-acyl-sn-glycerol 3-phosphate (lysophosphatidic acid or LPA). Third, the enzyme 1-acyl-sn-glycerol-3-phosphate acyltransferase converts LPA into phosphatidic acid (PA or 1,2-diacyl-sn-glycerol 3-phosphate) by esterifying an acyl-group to the sn-2 position of the glycerol backbone. PA is then transferred to the inner mitochondrial membrane to continue cardiolipin synthesis. Fourth, magnesium-dependent phosphatidate cytidylyltransferase catalyzes the conversion of PA into CDP-diacylglycerol. Fifth, CDP-diacylglycerol--glycerol-3-phosphate 3-phosphatidyltransferase synthesizes phosphatidylglycerophosphate (PGP). Sixth, phosphatidylglycerophosphatase and protein-tyrosine phosphatase dephosphorylates PGP to form phosphatidylglycerol (PG). Last, cardiolipin synthase catalyzes the synthesis of cardiolipin by transferring a phosphatidyl group from a second CDP-diacylglycerol to PG. It requires a divalent metal cation cofactor.

References
PMID 16678169, PMID 21173190, PMID 22409430, PMID 18238778, PMID 24549054, PMID 7772607, PMID 14702039, PMID 17974005